One subsystem of Lactobacillus acetotolerans DSM 20749 = JCM 3825 (Tjmoutinho/Lactobacillus), a genome-scale metabolic model of Lactobacillus acetotolerans DSM 20749 = JCM 3825: 15 reactions and 23 genes.
The model file names no subsystems; reactions are grouped by the subsystem or pathway that their identifiers have in BiGG, VMH, KEGG or MetaCyc, so a group may be only a fragment of its pathway.

- Oxaloacetate + ITP <-> CO2 + Phosphoenolpyruvate + IDP in the cytosol. ITP:oxaloacetate carboxy-lyase (adding ITP; phosphoenolpyruvate-forming) (EC 4.1.1.32), encoded by 1423714_._4_._peg_._1184.
- ATP + Pyruvate <-> ADP + Phosphoenolpyruvate + H+ in the cytosol. ATP:pyruvate 2-O-phosphotransferase (EC 2.7.1.40), encoded by 1423714_._4_._peg_._1200.
- 2-Phospho-D-glycerate <-> H2O + Phosphoenolpyruvate in the cytosol. 2-phospho-D-glycerate hydro-lyase (phosphoenolpyruvate-forming) (EC 4.2.1.11), encoded by 1423714_._4_._peg_._1431 or 1423714_._4_._peg_._295.
- H2O + Salicin-6P -> beta-D-Glucose 6-phosphate + Saligenin in the cytosol. Salicin 6-phosphate glucohydrolase (EC 3.2.1.86), encoded by (1423714_._4_._peg_._1082 or 1423714_._4_._peg_._1182 or 1423714_._4_._peg_._1396 or 1423714_._4_._peg_._959 or 1423714_._4_._peg_._997) or (1423714_._4_._peg_._1082 or 1423714_._4_._peg_._1182 or 1423714_._4_._peg_._1396 or 1423714_._4_._peg_._959 or 1423714_._4_._peg_._997).
- beta-D-Glucose 6-phosphate <-> D-fructose-6-phosphate in the cytosol. beta-D-Glucose 6-phosphate ketol-isomerase (EC 5.3.1.9), encoded by 1423714_._4_._peg_._1294.
- D-glucose-6-phosphate <-> beta-D-Glucose 6-phosphate in the cytosol. alpha-D-Glucose 6-phosphate ketol-isomerase (EC 5.1.3.15, 5.3.1.9), encoded by 1423714_._4_._peg_._1294.
- NAD + Phosphate + Glyceraldehyde3-phosphate <-> NADH + H+ + 1,3-Bisphospho-D-glycerate in the cytosol. D-Glyceraldehyde-3-phosphate:NAD+ oxidoreductase(phosphorylating) (EC 1.2.1.12, 1.2.1.59), encoded by 1423714_._4_._peg_._647.
- ATP + 3-Phosphoglycerate <-> ADP + 1,3-Bisphospho-D-glycerate in the cytosol. ATP:3-phospho-D-glycerate 1-phosphotransferase (EC 2.7.2.3), encoded by 1423714_._4_._peg_._648.
- Oxaloacetate + GTP -> CO2 + GDP + Phosphoenolpyruvate in the cytosol. GTP:oxaloacetate carboxy-lyase (adding GTP;phosphoenolpyruvate-forming) (EC 4.1.1.32), encoded by 1423714_._4_._peg_._1184.
- NAD + L-Lactate <-> NADH + Pyruvate + H+ in the cytosol. (S)-Lactate:NAD+ oxidoreductase (EC 1.1.1.27), encoded by (1423714_._4_._peg_._537 or 1423714_._4_._peg_._604 or 1423714_._4_._peg_._903 or 1423714_._4_._peg_._943) or (1423714_._4_._peg_._537 or 1423714_._4_._peg_._604 or 1423714_._4_._peg_._903 or 1423714_._4_._peg_._943).
- Glyceraldehyde3-phosphate <-> Glycerone-phosphate in the cytosol. D-glyceraldehyde-3-phosphate aldose-ketose-isomerase (EC 5.3.1.1), encoded by 1423714_._4_._peg_._621 or 1423714_._4_._peg_._649 or 1423714_._4_._peg_._939.
- H2O + Arbutin-6P -> Quinol + beta-D-Glucose 6-phosphate in the cytosol. Arbutin 6-phosphate glucohydrolase (EC 3.2.1.86), encoded by (1423714_._4_._peg_._1082 or 1423714_._4_._peg_._1182 or 1423714_._4_._peg_._1396 or 1423714_._4_._peg_._959 or 1423714_._4_._peg_._997) or (1423714_._4_._peg_._1082 or 1423714_._4_._peg_._1182 or 1423714_._4_._peg_._1396 or 1423714_._4_._peg_._959 or 1423714_._4_._peg_._997).
- 2-Phospho-D-glycerate <-> 3-Phosphoglycerate in the cytosol. 2-Phospho-D-glycerate 2,3-phosphomutase (EC 5.4.2.1, 5.4.2.11, 5.4.2.12), encoded by 1423714_._4_._peg_._316 or 1423714_._4_._peg_._82.
- NAD + Ethanol <-> NADH + H+ + Acetaldehyde in the cytosol. Ethanol:NAD+ oxidoreductase (EC 1.1.1.1, 1.1.1.71), encoded by 1423714_._4_._peg_._1255 or 1423714_._4_._peg_._1255.
- Glucose-1-phosphate <-> D-glucose-6-phosphate in the cytosol. alpha-D-Glucose 1-phosphate 1,6-phosphomutase (EC 5.4.2.2, 5.4.2.5), encoded by 1423714_._4_._peg_._454.

Genes: 1423714_._4_._peg_._1184, 1423714_._4_._peg_._1200, 1423714_._4_._peg_._1082, 1423714_._4_._peg_._1182, 1423714_._4_._peg_._1396, 1423714_._4_._peg_._959, 1423714_._4_._peg_._997, 1423714_._4_._peg_._647, 1423714_._4_._peg_._1294, 1423714_._4_._peg_._537, 1423714_._4_._peg_._604, 1423714_._4_._peg_._903, 1423714_._4_._peg_._943, 1423714_._4_._peg_._621, 1423714_._4_._peg_._649, 1423714_._4_._peg_._939, 1423714_._4_._peg_._648, 1423714_._4_._peg_._316, 1423714_._4_._peg_._82, 1423714_._4_._peg_._1255, 1423714_._4_._peg_._1431, 1423714_._4_._peg_._295, 1423714_._4_._peg_._454

Subsystem: Glycolysis / Gluconeogenesis